ViNE (diCenzo-GC/ViNE_Reconstruction): genistein conjugates interconversion
Organism: an organism or community that the file does not name
6 reactions and 2 genes.

1. RXN-3583
   Leave_ATP[C] + Leave_WATER[C] + Leave_MALONYL-COA[C] + Leave_CPD-3421[C] → Leave_PROTON[C] + Leave_AMP[C] + Leave_PPI[C] + Leave_CO-A[C] + Leave_CPD-3422[C]  (C)
   Genes: Leave_MtrunA17Chr7g0219331

2. RXN-3592
   Leave_WATER[C] + Leave_CPD-3422[C] → Leave_PROTON[C] + Leave_MALONATE[C] + Leave_CPD-3421[C]  (C)

3. RXN-3583
   Root_ATP[C] + Root_WATER[C] + Root_MALONYL-COA[C] + Root_CPD-3421[C] → Root_PROTON[C] + Root_PPI[C] + Root_AMP[C] + Root_CO-A[C] + Root_CPD-3422[C]  (C)
   Genes: Root_MtrunA17Chr7g0219331

4. RXN-3592
   Root_WATER[C] + Root_CPD-3422[C] → Root_PROTON[C] + Root_MALONATE[C] + Root_CPD-3421[C]  (C)

5. RXN-3581
   NoduleI_UDP-GLUCOSE + NoduleI_CPD-3141[C] → NoduleI_UDP[C] + NoduleI_CPD-3421[C]  (C)

6. RXN-3590
   NoduleI_WATER[C] + NoduleI_CPD-3421[C] → NoduleI_PROTON[C] + NoduleI_GLC[C] + NoduleI_CPD-3141[C]  (C)

Genes: Leave_MtrunA17Chr7g0219331, Root_MtrunA17Chr7g0219331